Reactions with no subsystem in Gardnerella vaginalis ATCC 14019
Subsystem of 525284.18 (emmamglass/bacterialvaginosis_interactions), a genome-scale metabolic model of Gardnerella vaginalis ATCC 14019. It holds 94 reactions and 48 genes.
Identifiers like pcay:FRD00_28285 are KEGG genes, often of other species, which seem to stand in for this genome's matching genes.

reaction | equation | compartment | EC | gene rule | PMID
rxn26310_c: Pled | 2 GTP <-> cdiGMP + 2 PPi + 2 H+ | cytosol | 2.7.7.65 | pcay:FRD00_28285 or gba:J421_2715 or bsed:DN745_08300 or cap:CLDAP_13880 or mbu:Mbur_1899 or bmx:BMS_2753 | -
rxn33241_c: O3-Acetyl-L-serine acetate-lyase (adding hydrogen sulfide) | H2S2O3 + O-Acetyl-L-serine + trdrd <-> Acetate + Sulfite + L-Cysteine + trdox + H+ | cytosol | 2.5.1.47, 2.5.1.49 | gvg:HMPREF0421_21031 or pfla:Pflav_073950 | -
rxn00265_c: Citrate Oxaloacetate-Lyase (Forming Acetate From The Pro-S Carboxymethyl Group Of Citrate) | Citrate <-> Acetate + Oxaloacetate | cytosol | 4.1.3.6 | - | -
rxn31408_c: Hydrogen Sulfide Nadp Oxidoreductase | 3 H2O + NADP + H2S <-> NADPH + 5 H+ + Sulfite | cytosol | - | - | -
protein_rxn: Protein biosynthesis | 0.5 L-Alanine + 0.25 L-Arginine + 0.5 L-Asparagine + 0.5 L-Aspartate + 0.05 L-Cysteine + 0.25 L-Glutamine + 0.5 L-Glutamate + 0.5 Glycine + 0.05 L-Histidine + 0.5 L-Isoleucine + 0.5 L-Leucine + 0.5 L-Lysine + 0.25 L-Methionine + 0.5 L-Phenylalanine + 0.25 L-Proline + 0.5 L-Serine + 0.5 L-Threonine + 0.05 L-Tryptophan + 0.25 L-Tyrosine + 0.5 L-Valine + H2O + 20 ATP -> Protein biosynthesis + 20 ADP + 20 Phosphate | cytosol | - | - | -
biomass_GmPos: Biomass Reaction | 0.4 Protein biosynthesis + 0.15 RNA transcription + 0.05 DNA replication + 0.05 Lipid + 0.2 Cell Wall polymer + 0.2 Cofactor Pool + 20 H2O + 20 ATP -> Biomass + 20 ADP + 20 Phosphate | cytosol | - | - | -
rxn10089_c: biotin synthase (ala-L producing) | L-Cysteine + Dethiobiotin -> L-Alanine + 2 H+ + BIOT | cytosol | - | - | -
rxn02875_c: N-Acetylmuramoyl-Ala amidohydrolase | N-Acetylmuramoyl-Ala + H2O <-> N-Acetyl-D-muramoate + L-Alanine | cytosol | 3.5.1.28 | cth:Cthe_0605 or aft:BBF96_05200 or lagl:BEN83_03485 or aur:HMPREF9243_1865 | -
rxn30241_c: aminopeptidase (ala-gln) | L-ala-L-gln + H2O <-> L-Alanine + L-Glutamine | cytosol | - | - | -
rxn30247_c: aminopeptidase (met-ala) | L-met-L-ala + H2O <-> L-Alanine + L-Methionine | cytosol | - | - | -
rxn30240_c: aminopeptidase (ala-leu) | L-ala-L-leu + H2O <-> L-Alanine + L-Leucine | cytosol | - | - | -
rxn30239_c: aminopeptidase (ala-his) | L-ala-L-his + H2O <-> L-Histidine + L-Alanine | cytosol | - | - | -
rxn11258_c: para-aminobenzoate synthetase component II | L-Glutamine + Chorismate -> ABEE + Pyruvate + L-Glutamate + H+ | cytosol | - | - | -
rxn34626_c: (S)-2-Acetolactate pyruvate-lyase (carboxylating) | 2-Hydroxyethyl-ThPP + Pyruvate <-> (2S)-2-hydroxy-2-methyl-3-oxobutanoate + TPP | cytosol | 2.2.1.6 | gvg:HMPREF0421_20896 | -
rxn31792_c: (S)-2-Aceto-2-hydroxybutanoate pyruvate-lyase (carboxylating) | 2-Oxobutyrate + 2-Hydroxyethyl-ThPP <-> 2-Aceto-2-hydroxybutanoate + TPP | cytosol | 2.2.1.6 | gvg:HMPREF0421_20896 | -
rxn33391_c: 2-Acetolactate pyruvate-lyase (carboxylating) | Pyruvate + 2-Hydroxyethyl-ThPP <-> TPP + ALCTT | cytosol | 2.2.1.6 | gvg:HMPREF0421_20896 | -
cofactor_rxn: Cofactor Pool | 0.005 Mn2+ + 0.005 Na+ + 0.005 Ca2+ + 0.005 K+ + 0.005 BIOT + 0.005 PAN + 0.005 Pyridoxol + 0.005 Folate + 0.005 Nicotinamide + 0.005 ABEE + 0.005 Riboflavin + 0.005 Thiamin + 0.005 Co2+ + 0.005 Mg + 0.005 Fe2+ + 0.005 Cl- + 0.005 Acetyl-CoA + 0.0005 CoA + 0.0005 FAD + 0.005 NAD + 0.005 NADH + 0.005 NADP + 0.005 NADPH + 0.005 ATP + 0.005 ADP + 0.5 Phosphate + 0.005 PPi + 0.005 GTP + 0.005 GDP -> Cofactor Pool | cytosol | - | - | -
rxn21936_c: Os03g0599800 protein | UDP-L-arabinofuranose <-> UDP-L-arabinose | cytosol | 5.4.99.30 | lacy:A4V08_23345 or gvg:HMPREF0421_20414 | -
rxn31228_c: Alpha-Amylase, Amy3, Putative / 1,4-Alpha-D-Glucan Glucanohydrolase, Putative | Starch <-> Dextrin | cytosol | 3.2.1.1 | gvg:HMPREF0421_20243 or gvg:HMPREF0421_20579 | -
rxn03378_c: Se-Adenosylselenohomocysteine hydrolase | Se-Adenosylselenohomocysteine + H2O <-> Selenohomocysteine + Adenosine | cytosol | 3.3.1.1 | gvg:HMPREF0421_20382 | -
rxn31476_c: R05617_c | 14 Farnesylfarnesylgeraniol + 37 1-4-Dihydroxy-2-naphthoate <-> 47 2dmmq7 + 27 CO2 + 14 PPi + 135 H+ | cytosol | - | gvg:HMPREF0421_20560 | -
rxn33497_c: Fructokinase | ATP + D-Fructose <-> ADP + H+ + D-fructose-6-phosphate | cytosol | 2.7.1.1, 2.7.1.4 | gvh:HMPREF9231_0350 | -
rxn16221_c: CTP:tRNA cytidylyltransferase | CTP + tRNA with a 3' cytidine <-> tRNA with a 3' CC + PPi + H+ | cytosol | 2.7.7.72 | chu:CHU_2535 | -
rxn16223_c: ATP:tRNA adenylyltransferase | tRNA with a 3' CC + ATP <-> tRNA with a 3' CCA end + PPi + H+ | cytosol | 2.7.7.72 | chu:CHU_2535 | -
rxn06485_c: tRNA-guanine:queuine tRNA-ribosyltransferase | Base Q + tRNA guanine <-> tRNA queuine + Guanine | cytosol | 2.4.2.29 | gvg:HMPREF0421_20187 | -
rxn06522_c: Monocarboxylic acid amide amidohydrolase | Monocarboxylic acid amide + H2O <-> Carboxylic acid + NH3 | cytosol | 3.5.1.4 | vei:Veis_0353 or lagg:B0E33_10030 | -
rxn03264_c: Atp:L-Selenomethione S-Adenosyltransferase | Selenomethionine + H2O + ATP <-> Se-Adenosylselenomethionine + Phosphate + PPi + H+ | cytosol | 2.5.1.6 | gvg:HMPREF0421_20762 | -
rxn03094_c: Glycodeoxycholate amidohydrolase | Glycodeoxycholate + H2O <-> Deoxycholate + Glycine | cytosol | 3.5.1.24 | metg:HT051_02635 | -
rxn03095_c: Taurodeoxycholate amidohydrolase | Taurodeoxycholate + H2O <-> Taurine + Deoxycholate | cytosol | 3.5.1.24 | metg:HT051_02635 | -
rxn32605_c: dTDPglucose 4-epimerase | dTDPglucose <-> dTDP-galactose | cytosol | 5.1.3.2 | gvg:HMPREF0421_21174 or con:TQ29_09885 | -
rxn03372_c: ATP:adenylylsulfate 3'-phosphotransferase | Adenylylselenate + ATP <-> 3'-Phosphoadenylylselenate + ADP + H+ | cytosol | 2.7.1.25 | rpe:RPE_1761 or abq:ABAZ39_06030 or gak:X907_0578 or azt:TSH58p_03810 | -
rxn11637_c: rxn11637 | NADPH + 3'-Phosphoadenylylselenate <-> NADP + Adenosine 3-5-bisphosphate + H+ + Selenite | cytosol | - | - | -
rxn32810_c: 3'(2'),5'-BISPHOSPHATE-NUCLEOTIDASE-RXN | Adenosine 3-5-bisphosphate + H2O -> Phosphate + AMP | cytosol | 3.1.3.7 | gvg:HMPREF0421_20492 or dal:Dalk_2742 or kst:KSMBR1_2007 | -
rxn06418_c: Hydrogen selenide:NADP+ oxidoreductase | 3 H2O + 3 NADPH + Selenide <-> 3 NADP + 10 H+ + Selenite | cytosol | 1.8.1.2 | - | -
rxn35355_c: Glucose 6-Phosphate Dehydrogenase (G6P-A) | NADP + 6-O-phosphonato-alpha-D-glucopyranose <-> NADPH + H+ + 6-phospho-D-glucono-1-5-lactone | cytosol | 1.1.1.49 | gvg:HMPREF0421_21326 | -
rxn34708_c: biotin carboxylase | ATP + H2CO3 + Holo-[carboxylase] <-> Carboxybiotin-carboxyl-carrier protein + ADP + Phosphate + H+ | cytosol | 6.3.4.14 | gvg:HMPREF0421_21230 | -
rxn32425_c: Cyanoglycoside glucohydrolase | Cyanoglycoside + H2O <-> Cyanohydrin + D-Glucose | cytosol | 3.2.1.21 | now:GBF35_11770 or noa:BKM31_32915 | -
rxn29965_c: B-Galactosidase | D-Glucose + Galactose -> LACT + H2O | cytosol | 3.2.1.108, 3.2.1.23 | gvg:HMPREF0421_21247 or lrs:PX52LOC_03356 or gvg:HMPREF0421_20100 or bbp:BBPR_0482 or alus:STSP2_02529 | -
rxn31394_c: Udp Glucose Nad 6 Oxidoreductase | H2O + NAD + UDP-glucose -> UDPglucuronate + NADH + 4 H+ | cytosol | - | sst:SSUST3_0748 | -
rxn15882_c: ATP:N-acetyl-D-glucosamine 1-phosphotransferase | ATP + N-Acetyl-beta-D-glucosamine <-> 2-acetamido-2-deoxy-1-O-phosphonato-alpha-D-glucopyranose + ADP + H+ | cytosol | 2.7.1.162 | mro:MROS_1678 | -
rxn06869_c: Udp-Glucose:1,2-Diacyl-3-O-(Alpha-D-Glucopyranosyl)-Sn-Glycerol (1->2) Glucosyltransferase | 1,2-Diacyl-3-O-(alpha-D-glucopyranosyl)-sn-glycerol + UDP-glucose <-> Glcalpha1->2Glcalpha1->3acyl2Gro + UDP | cytosol | 2.4.1.208 | fma:FMG_0874 | -
rxn15833_c: 2-dehydro-L-idonate:NADP+ 5-oxidoreductase | 2-Dehydro-D-galactonate + NADP <-> 2,5-diketo-D-gluconate + NADPH + H+ | cytosol | 1.1.1.274 | gvg:HMPREF0421_20375 | -
dna_rxn: DNA replication | dATP + 0.5 dCTP + TTP + 0.5 dGTP + 4 ATP + H2O -> DNA replication + 4 ADP + 4 Phosphate + PPi | cytosol | - | - | -
rxn09532_c: acyl carrier protein synthase, mitochondrial | H2O + CoA -> Adenosine 3-5-bisphosphate + 2 H+ + Phosphopantetheine | cytosol | - | - | -
rxn00339_c: L-Aspartate:ammonia ligase (ADP-forming) | ATP + NH3 + L-Aspartate -> L-Asparagine + ADP + Phosphate + H+ | cytosol | 6.3.1.4 | - | -
rxn34879_c: diacylglycerol kinase (n-C16:0) | 1,2-Diacyl-sn-glycerol dihexadecanoyl + ATP <-> 1,2-dihexadecanoyl-sn-glycerol 3-phosphate + ADP | cytosol | 2.7.1.107 | - | -
rxn08202_c: CDP-Diacylglycerol pyrophostatase (n-C16:0) | CDP-1,2-dihexadecanoylglycerol + H2O <-> CMP + H+ + 1,2-dihexadecanoyl-sn-glycerol 3-phosphate | cytosol | 3.6.1.26 | - | -
rxn10211_c: palmitoyl-1-acylglycerol-3-phosphate O-acyltransferase | Palmitoyl-CoA + 1-hexadecanoyl-sn-glycerol 3-phosphate <-> CoA + 1,2-dihexadecanoyl-sn-glycerol 3-phosphate | cytosol | 2.3.1.51 | - | -
rxn10280_c: palmitoyl-UDP-glucosyltransferase (monoglucosyl) | UDP-glucose + 1,2-Diacyl-sn-glycerol dihexadecanoyl <-> Monoglucosyl-1,2 dipalmitoylglycerol + UDP | cytosol | - | - | -
rxn10271_c: palmitoyl-UDP-glucosyltransferase (diglucosyl) | UDP-glucose + Monoglucosyl-1,2 dipalmitoylglycerol <-> Diglucosyl-1,2 dipalmitoylglycerol + UDP | cytosol | - | - | -
lipid_rxn: Lipid composition | 0.005 Phosphatidylglycerophosphate ditetradecanoyl + 0.005 Phosphatidylglycerophosphate dihexadecanoyl + 0.005 Phosphatidylglycerol dioctadecanoyl + 0.005 Diglucosyl-1,2 dipalmitoylglycerol + 0.005 Diglucosyl-1,2 dimyristoylglycerol + 0.005 Monoglucosyl-1,2 dipalmitoylglycerol + 0.005 Monoglucosyl-1,2 dimyristoylglycerol -> Lipid | cytosol | - | - | -
rxn23024_c: Pyridoxal 5'-Phosphate Synthase (Glutamine Hydrolyzing) | NH3 + ribose-5-phosphate + Glyceraldehyde3-phosphate -> Pyridoxal phosphate + 4 H2O + Phosphate + H+ | cytosol | 4.3.3.6 | - | -
rxn13893_c: protoporphyrinogen oxidase anaerobic | ProtoporphyrinogenIX <-> 6 H+ + Protoporphyrin | cytosol | - | - | -
rxn28460_c: Protoporphyrinogen oxidase | 3 O2 + 6 H+ + ProtoporphyrinogenIX <-> 6 H2O + Protoporphyrin | cytosol | 1.3.3.4 | - | -
rxn10202_c: Glycerol-3-Phosphate: Acyl-Coa Acyltransferase (16:0) | H+ + Glycerol-3-phosphate + Palmitoyl-CoA <-> 1-hexadecanoyl-sn-glycerol 3-phosphate + CoA | cytosol | 2.3.1.15 | - | -
rxn09360_c: UDP-N-acetylmuramate:L-alanyl-gamma-D-glutamyl-meso-diaminopimelate-D-alanine ligase | ATP + UDP-MurNAc + L-alanine-D-glutamate-meso-2,6-diaminoheptanedioate-D-alanine <-> UDP-N-acetylmuramoyl-L-alanyl-D-gamma-glutamyl-meso-2,6-diaminopimelate-D-alanine + ADP + Phosphate + H+ | cytosol | - | - | -
rxn09359_c: UDP-N-acetylmuramoyl-L-alanyl-D-gamma-glutamyl-meso-2,6-diaminopimelate-D-alanine L,D-carboxypeptidase | UDP-N-acetylmuramoyl-L-alanyl-D-gamma-glutamyl-meso-2,6-diaminopimelate-D-alanine + H2O <-> D-Alanine + UDP-N-acetylmuramoyl-L-alanyl-D-gamma-glutamyl-meso-2-6-diaminopimelate | cytosol | - | - | -
rxn31437_c: Nicotinate Nucleotide Pyrophosphate Phosphoribosyltransferase Carboxylating | H+ + 5 PRPP + 3 Quinolinate -> 6 PPi + 13 CO + 3 Nicotinate ribonucleotide | cytosol | - | - | -
rxn09446_c: fatty-acid--CoA ligase (n-C24:0), peroxisomal | ATP + CoA + tetracosanoate -> Lignoceroyl-CoA + PPi + AMP + H+ | cytosol | - | - | -
rxn09463_c: fatty acid oxidation (tetradecansoyl-CoA), peroxisomal | Lignoceroyl-CoA + 3 H2O + 3 NAD + 3 O2 + 3 CoA <-> strcoa + 3 NADH + 3 Acetyl-CoA + 3 H2O2 + 3 H+ | cytosol | - | - | -
rxn09471_c: Fatty acid oxidation (double bond on odd num. carbon), peroxisomal | 6 H2O + 6 NAD + 5 O2 + 6 CoA + Tetradecenoyl-CoA <-> 6 NADH + 7 Acetyl-CoA + 5 H2O2 + 7 H+ | cytosol | - | - | -
rxn10213_c: stearoyl-1-acylglycerol-3-phosphate O-acyltransferase | H+ + strcoa + 1-octadecanoyl-sn-glycerol 3-phosphate <-> CoA + 1,2-dioctadecanoyl-sn-glycerol 3-phosphate | cytosol | 2.3.1.51 | - | -
rxn08224_c: cardiolipin hydrolase (periplasm, n-C18:0) | cardiolipin tetraoctadecanoyl + H2O <-> 1,2-dioctadecanoyl-sn-glycerol 3-phosphate + Phosphatidylglycerol dioctadecanoyl | cytosol | - | - | -
rxn08231_c: cardiolipin synthase (periplasmic, n-C18:0) | 2 Phosphatidylglycerol dioctadecanoyl <-> cardiolipin tetraoctadecanoyl + Glycerol | cytosol | - | - | -
rxn08133_c: aminopeptidase (pro-gly) | L-Prolinylglycine + H2O -> Glycine + 2 H+ + L-Proline | cytosol | 3.4.11.2 | - | -
peptidoglycan_rxn: Peptidoglycan synthesis | Undecaprenyl-diphospho-N-acetylmuramoyl-(N-acetylglucosamine)-L-alanyl-gamma-D-glutamyl-L-lysyl-D-alanyl-D-alanine + Undecaprenyl-diphospho-N-acetylmuramoyl--N-acetylglucosamine-L-ala-D-glu-meso-2-6-diaminopimeloyl-D-ala-D-ala + 4 ATP + H2O -> generic peptidoglycan (mass) + Bactoprenyl diphosphate + 0.5 D-Alanine + 4 ADP + 4 Phosphate | cytosol | - | - | -
rxn30323_c: undecaprenyl-diphosphate synthase | (E,E,E,E,E,E,E,Z,Z) Decaprenyl diphosphate + Isopentenyldiphosphate <-> PPi + H+ + Bactoprenyl diphosphate | cytosol | - | - | -
GmPos_cellwall: Gram positive cell wall biosynthesis | 0.05 Teichoic acid + 1.5 generic peptidoglycan (mass) -> Cell Wall polymer | cytosol | - | - | -
rxn39069_c: Decaprenyl diphosphate synthase | 7 Isopentenyldiphosphate + Farnesyldiphosphate <-> 7 PPi + 7 H+ + (E,E,E,E,E,E,E,Z,Z) Decaprenyl diphosphate | cytosol | - | - | -
rna_rxn: RNA transcription | 0.5 CTP + 0.5 UTP + 2 ATP + 0.5 GTP + H2O -> RNA transcription + 2 ADP + 2 Phosphate + PPi | cytosol | - | - | -
rxn12854_c: 5',5'''-P-1,P-4-tetraphosphate phosphorylase | ADP + GTP + H+ <-> H2O + Phosphate + AppppA | cytosol | - | - | -
rxn08200_c: CDP-Diacylglycerol pyrophostatase (n-C14:0) | CDP-1,2-ditetradecanoylglycerol + H2O <-> CMP + H+ + 1,2-ditetradecanoyl-sn-glycerol 3-phosphate | cytosol | 3.6.1.26 | - | -
rxn08084_c: 1-tetradecanoyl-sn-glycerol 3-phosphate O-acyltransferase (n-C14:0) | 1-tetradecanoyl-sn-glycerol 3-phosphate + H+ + Myristoyl-ACP <-> 1,2-ditetradecanoyl-sn-glycerol 3-phosphate + ACP | cytosol | 2.3.1.51 | - | -
rxn08022_c: acyl-[acyl-carrier-protein] synthetase  (n-C8:0) | octanoate + ATP + ACP <-> PPi + AMP + H+ + Octanoyl-ACP | cytosol | 6.2.1.20, 6.2.1.47 | - | -
rxn08547_c: glycerol-3-phosphate acyltransferase (C14:0) | Glycerol-3-phosphate + Myristoyl-ACP <-> ACP + 1-tetradecanoyl-sn-glycerol 3-phosphate | cytosol | 2.3.1.15 | - | -
rxn08295_c: diacylglycerol kinase (n-C14:0) | ATP + 1,2-Diacyl-sn-glycerol ditetradecanoyl <-> ADP + 1,2-ditetradecanoyl-sn-glycerol 3-phosphate | cytosol | 2.7.1.107 | - | -
teichoicacid_rxn: Teichoic acid biosynthesis | N-Acetyl-beta-D-mannosaminyl-1,4-N-acetyl-D- glucosaminyldiphosphoundecaprenol + CDPglycerol -> CMP + Teichoic acid | cytosol | - | - | -
rxn10281_c: myristoyl-UDP-glucosyltransferase (monoglucosyl) | 1,2-Diacyl-sn-glycerol ditetradecanoyl + UDP-glucose <-> UDP + Monoglucosyl-1,2 dimyristoylglycerol | cytosol | - | - | -
rxn10272_c: myristoyl-UDP-glucosyltransferase (diglucosyl) | Monoglucosyl-1,2 dimyristoylglycerol + UDP-glucose <-> Diglucosyl-1,2 dimyristoylglycerol + UDP | cytosol | - | - | -
rxn09109_c: Phosphatidylglycerol synthase (n-C14:0) | Glycerol-3-phosphate + CDP-1,2-ditetradecanoylglycerol <-> CMP + Phosphatidylglycerophosphate ditetradecanoyl | cytosol | 2.7.8.5 | - | -
rxn36496_c: Aldehyde Dehydrogenase [Nad(P)+] | octanoate + NADPH -> alpha-Tolualdehyde + H2O + NADP + 6 H+ | cytosol | 1.2.1.5 | - | -
rxn01347_c: UTP:Sedoheptulose 7-phosphate 1-phosphotransferase | UTP + Sedoheptulose7-phosphate <-> UDP + H+ + Sedoheptulose 1,7-bisphosphate | cytosol | 2.7.1.11 | - | -
rxn01346_c: CTP:Sedoheptulose 7-phosphate 1-phosphotransferase | CTP + Sedoheptulose7-phosphate <-> H+ + CDP + Sedoheptulose 1,7-bisphosphate | cytosol | 2.7.1.11 | - | -
rxn09111_c: Phosphatidylglycerol synthase (n-C16:0) | Glycerol-3-phosphate + CDP-1,2-dihexadecanoylglycerol <-> CMP + Phosphatidylglycerophosphate dihexadecanoyl | cytosol | 2.7.8.5 | - | -
rxn10060_c: NAD kinase (dTTP) | NAD + TTP <-> NADP + H+ + dTDP | cytosol | 2.7.1.23 | - | -
rxn05028_c: (E)-Octaprenyl-Diphosphate:Isopentenyl-Diphosphate Octaprenyltranstransferase | Isopentenyldiphosphate + Farnesylfarnesylgeraniol -> Solanesyl diphosphate + PPi + H+ | cytosol | 2.5.1.-, 2.5.1.84, 2.5.1.85 | - | -
rxn38904_c: OPPSYN-RXN | Solanesyl diphosphate + Isopentenyldiphosphate -> (2E,6E,10E,14E,18E,22E,26E,30E,34E)-3,7,11,15,19,23,27,31,35,39-decamethyltetraconta-2,6,10,14,18,22,26,30,34,38-decaen-1-yl diphosphate + PPi + H+ | cytosol | 2.5.1.- | - | -
rxn30322_c: undecaprenyl-diphosphate synthase | Isopentenyldiphosphate + (2E,6E,10E,14E,18E,22E,26E,30E,34E)-3,7,11,15,19,23,27,31,35,39-decamethyltetraconta-2,6,10,14,18,22,26,30,34,38-decaen-1-yl diphosphate -> PPi + H+ + Bactoprenyl diphosphate | cytosol | - | - | -
rxn18910_c: Sodium Pump | H2O [extracellular] + ATP [cytosol] + 2 K+ [extracellular] + 3 Na+ [extracellular] <-> ADP [cytosol] + Phosphate [cytosol] + H+ [cytosol] + 2 K+ [cytosol] + 3 Na+ [cytosol] | several | 3.6.3.9, 7.2.2.l | - | -
rxn40643_c | 3 Reduced-flavodoxins + 4 O2 + 2 L-Arginine + 4 H+ <-> 2 NO + 3 Oxidized-flavodoxins + 4 H2O + 2 Citrulline | cytosol | 1.14.14.47 | - | -
rxn41785_c | NAD + 2 Formate + 2 Oxidized-ferredoxins <-> NADH + 2 CO2 + H+ + 2 Reduced-ferredoxins | cytosol | 1.17.1.11 | - | -
rxn41598_c | 40 H2O + 40 ATP + N2 + 12 Reduced-ferredoxins <-> 40 ADP + 40 Phosphate + 2 NH3 + 26 H+ + 3 H2 + 12 Oxidized-ferredoxins | cytosol | 1.18.6.2 | - | -
rxn10580_c: nitrogenase | 8 ferredoxin (reduced) 2[4Fe-4S] + 32 H2O + 32 ATP + N2 <-> 8 ferredoxin (oxidized) 2[4Fe-4S] + 32 ADP + 32 Phosphate + 2 NH3 + 22 H+ + H2 | cytosol | - | - | -
rxn10562_c: indolepyruvate ferredoxin oxidoreductase (phenylpyvurate) | CoA + Phenylpyruvate + 2 ferredoxin (oxidized) 2[4Fe-4S] <-> CO2 + H+ + Phenylacetyl-CoA + 2 ferredoxin (reduced) 2[4Fe-4S] | cytosol | - | - | -

Genes: pcay:FRD00_28285, gba:J421_2715, bsed:DN745_08300, cap:CLDAP_13880, mbu:Mbur_1899, bmx:BMS_2753, gvg:HMPREF0421_21031, pfla:Pflav_073950, lacy:A4V08_23345, gvg:HMPREF0421_20414, gvg:HMPREF0421_20492, dal:Dalk_2742, kst:KSMBR1_2007, gvg:HMPREF0421_20243, gvg:HMPREF0421_20579, cth:Cthe_0605, aft:BBF96_05200, lagl:BEN83_03485, aur:HMPREF9243_1865, gvg:HMPREF0421_21247, lrs:PX52LOC_03356, gvg:HMPREF0421_20100, bbp:BBPR_0482, alus:STSP2_02529, gvg:HMPREF0421_20382, gvg:HMPREF0421_20560, gvh:HMPREF9231_0350, chu:CHU_2535, gvg:HMPREF0421_20896, gvg:HMPREF0421_20187, vei:Veis_0353, lagg:B0E33_10030, gvg:HMPREF0421_20762, metg:HT051_02635, gvg:HMPREF0421_21174, con:TQ29_09885, rpe:RPE_1761, abq:ABAZ39_06030, gak:X907_0578, azt:TSH58p_03810, gvg:HMPREF0421_21326, gvg:HMPREF0421_21230, now:GBF35_11770, noa:BKM31_32915, sst:SSUST3_0748, mro:MROS_1678, fma:FMG_0874, gvg:HMPREF0421_20375